Glutamate metabolism in Escherichia coli DEC7C
Subsystem of AGORA2 Escherichia coli DEC7C, a genome-scale metabolic model of Escherichia coli DEC7C, version 2.01. It holds 13 reactions and 21 genes.

1. D-Glutamate hydro-lyase (cyclizing) (GLUHL)
   D-Glutamate <-> 5-Oxo-D-proline + H2O  (cytosol)
   Genes: ECDEC7C_RS10295

2. glutamate racemase (GLUR), EC 5.1.1.3
   D-Glutamate <-> L-glutamate  (cytosol)
   Genes: 868167.3.4558.peg

3. 4-aminobutyrate transaminase (ABTAr), EC 2.6.1.19
   4-Aminobutanoate + 2-Oxoglutarate <-> L-glutamate + Succinic semialdehyde  (cytosol)
   Genes: ECDEC7C_RS09950 or ECDEC7C_RS17135

4. L-Alanine Transaminase (ALATA_L), EC 2.6.1.2
   2-Oxoglutarate + L-alanine <-> L-glutamate + Pyruvate  (cytosol)
   Genes: 868167.3.2688.peg

5. ATP:L-glutamate 1-phosphotransferase (G1PT)
   ATP + L-glutamate + H+ <-> ADP + L-Glutamyl 1-phosphate  (cytosol)
   Genes: WP_000111269.1 or ECDEC7C_RS08610

6. Glutamine Synthetase (GLNS), EC 6.3.1.2
   ATP + L-glutamate + Ammonium -> ADP + L-glutamine + H+ + phosphate  (cytosol)
   Genes: 868167.3.4449_18.peg

7. glutaminase (GLUN), EC 1.4.1.13, 1.4.7.1, 3.5.1.2, 3.5.1.38, 4.3.3.6, 6.3.4.2, 6.3.5.2, 6.3.5.4, 6.3.5.5
   L-glutamine + H2O -> L-glutamate + Ammonium  (cytosol)
   Genes: 868167.3.1668.peg or 868167.3.572.peg

8. Glutamate Decarboxylase (GLUDC), EC 4.1.1.15
   L-glutamate + H+ -> 4-Aminobutanoate + CO2  (cytosol)
   Genes: (ECDEC7C_RS05600 or ECDEC7C_RS16410) or (WP_000978682.1 or WP_001295380.1)

9. glutamate dehydrogenase (NADP) (GLUDy), EC 1.4.1.4
   L-glutamate + H2O + NADP+ <-> 2-Oxoglutarate + H+ + NADPH + Ammonium  (cytosol)
   Genes: 868167.3.2045_8.peg

10. L-Glutamate:NADP+ oxidoreductase (transaminating) (GLUOX), EC 1.4.1.13
   2 L-glutamate + NADP+ <-> 2-Oxoglutarate + L-glutamine + H+ + NADPH  (cytosol)
   Genes: (ECDEC7C_RS10235 or ECDEC7C_RS07040) and ECDEC7C_RS07045

11. glutamate synthase (NADH2) (GLUSx), EC 1.4.1.13
   2-Oxoglutarate + L-glutamine + H+ + NADH -> 2 L-glutamate + NAD+  (cytosol)
   Genes: 868167.3.3686_1.peg or 868167.3.3687_2.peg

12. 1-pyrroline-5-carboxylate dehydrogenase (P5CD), EC 1.5.1.12
   1-Pyrroline-5-carboxylate + 2 H2O + NAD+ -> L-glutamate + H+ + NADH  (cytosol)
   Genes: ECDEC7C_RS18845

13. 1-pyrroline-5-carboxylate dehydrogenase (PUTA3), EC 1.5.1.12
   L-Glutamate 5-semialdehyde + H2O + NAD+ -> L-glutamate + 2 H+ + NADH  (cytosol)
   Genes: ECDEC7C_RS18845

Genes: ECDEC7C_RS09950, ECDEC7C_RS17135, 868167.3.2688.peg, WP_000111269.1, ECDEC7C_RS08610, 868167.3.4449_18.peg, ECDEC7C_RS05600, ECDEC7C_RS16410, WP_000978682.1, WP_001295380.1, 868167.3.2045_8.peg, ECDEC7C_RS10295, 868167.3.1668.peg, 868167.3.572.peg, ECDEC7C_RS10235, ECDEC7C_RS07040, ECDEC7C_RS07045, 868167.3.4558.peg, 868167.3.3686_1.peg, 868167.3.3687_2.peg, ECDEC7C_RS18845